AGORA2 Curtobacterium flaccumfaciens UCD AKU: Peptide metabolism
Organism: Curtobacterium flaccumfaciens UCD AKU
18 reactions and 6 genes.

- L-alanyl-L-aspartate + H2O <-> L-alanine + L-aspartate in the cytosol. Hydrolysis of L-alanyl-L-aspartate (EC 3.4.11.23), encoded by (g.31863.CDS.2537 or g.31863.CDS.27 or g.31863.CDS.3289 or g.31863.CDS.1169) or g.31863.CDS.2261 or g.31863.CDS.2527. MetaNetX MNXR63966.
- L-alanyl-L-glutamine + H2O <-> L-alanine + L-glutamine in the cytosol. Hydrolysis of L-alanyl-L-glutamine (EC 3.4.11.23), encoded by (g.31863.CDS.2537 or g.31863.CDS.27 or g.31863.CDS.1169 or g.31863.CDS.3289) or g.31863.CDS.2261 or g.31863.CDS.2527. MetaNetX MNXR63967.
- L-alanyl-L-glutamate + H2O <-> L-alanine + L-glutamate in the cytosol. Hydrolysis of L-alanyl-L-glutamate (EC 3.4.11.23), encoded by (g.31863.CDS.1169 or g.31863.CDS.3289 or g.31863.CDS.27 or g.31863.CDS.2537) or g.31863.CDS.2261 or g.31863.CDS.2527. MetaNetX MNXR46338.
- L-alanylglycine + H2O <-> L-alanine + Glycine in the cytosol. Hydrolysis of L-alanylglycine (EC 3.4.11.23), encoded by (g.31863.CDS.2537 or g.31863.CDS.27 or g.31863.CDS.3289 or g.31863.CDS.1169) or g.31863.CDS.2261 or g.31863.CDS.2527. MetaNetX MNXR63968.
- L-alanyl-L-histidine + H2O <-> L-alanine + L-histidine in the cytosol. Hydrolysis of L-alanyl-L-histidine (EC 3.4.11.23), encoded by (g.31863.CDS.27 or g.31863.CDS.1169 or g.31863.CDS.3289 or g.31863.CDS.2537) or g.31863.CDS.2261 or g.31863.CDS.2527. MetaNetX MNXR63969.
- L-alanyl-L-leucine + H2O <-> L-alanine + L-leucine in the cytosol. Hydrolysis of L-alanyl-L-leucine (EC 3.4.11.23), encoded by (g.31863.CDS.27 or g.31863.CDS.1169 or g.31863.CDS.3289 or g.31863.CDS.2537) or g.31863.CDS.2261 or g.31863.CDS.2527. MetaNetX MNXR14387.
- L-alanyl-L-threonine + H2O <-> L-alanine + L-threonine in the cytosol. Hydrolysis of L-alanyl-L-threonine (EC 3.4.11.23), encoded by (g.31863.CDS.27 or g.31863.CDS.1169 or g.31863.CDS.3289 or g.31863.CDS.2537) or g.31863.CDS.2261 or g.31863.CDS.2527. MetaNetX MNXR80879.
- H2O + L-methionyl-L-alanine <-> L-alanine + L-methionine in the cytosol. Hydrolysis of L-methionyl-L-alanine (EC 3.4.11.23), encoded by (g.31863.CDS.2537 or g.31863.CDS.1169 or g.31863.CDS.3289 or g.31863.CDS.27) or g.31863.CDS.2261 or g.31863.CDS.2527. MetaNetX MNXR80876.
- Glycyl-L-methionine + H2O <-> Glycine + L-methionine in the cytosol. Hydrolysis of Glycyl-L-methionine (EC 3.4.11.23), encoded by (g.31863.CDS.3289 or g.31863.CDS.1169 or g.31863.CDS.27 or g.31863.CDS.2537) or g.31863.CDS.2261 or g.31863.CDS.2527. MetaNetX MNXR63965.
- Glycyl-L-asparagine + H2O <-> L-asparagine + Glycine in the cytosol. Hydrolysis of Glycyl-L-asparagine (EC 3.4.11.23), encoded by (g.31863.CDS.2537 or g.31863.CDS.27 or g.31863.CDS.3289 or g.31863.CDS.1169) or g.31863.CDS.2261 or g.31863.CDS.2527. MetaNetX MNXR63971.
- Glycyl-L-aspartate + H2O <-> L-aspartate + Glycine in the cytosol. Hydrolysis of Glycyl-L-aspartate (EC 3.4.11.23), encoded by (g.31863.CDS.2537 or g.31863.CDS.27 or g.31863.CDS.1169 or g.31863.CDS.3289) or g.31863.CDS.2261 or g.31863.CDS.2527. MetaNetX MNXR63975.
- Glycyl-L-glutamine + H2O <-> L-glutamine + Glycine in the cytosol. Hydrolysis of Glycyl-L-glutamine (EC 3.4.11.23), encoded by (g.31863.CDS.3289 or g.31863.CDS.1169 or g.31863.CDS.27 or g.31863.CDS.2537) or g.31863.CDS.2261 or g.31863.CDS.2527. MetaNetX MNXR63972.
- Glycyl-L-glutamate + H2O <-> L-glutamate + Glycine in the cytosol. Hydrolysis of Glycyl-L-glutamate (EC 3.4.11.23), encoded by (g.31863.CDS.27 or g.31863.CDS.1169 or g.31863.CDS.3289 or g.31863.CDS.2537) or g.31863.CDS.2261 or g.31863.CDS.2527. MetaNetX MNXR63973.
- Glycylleucine + H2O <-> Glycine + L-leucine in the cytosol. Hydrolysis of Glycylleucine (EC 3.4.11.2), encoded by (g.31863.CDS.27 or g.31863.CDS.3289 or g.31863.CDS.1169 or g.31863.CDS.2537) or g.31863.CDS.2261 or g.31863.CDS.2527. MetaNetX MNXR100349.
- Glycylphenylalanine + H2O <-> Glycine + L-phenylalanine in the cytosol. Hydrolysis of Glycylphenylalanine (EC 3.4.11.2), encoded by (g.31863.CDS.2537 or g.31863.CDS.27 or g.31863.CDS.3289 or g.31863.CDS.1169) or g.31863.CDS.2261 or g.31863.CDS.2527. MetaNetX MNXR100357.
- Glycylproline + H2O <-> Glycine + L-proline in the cytosol. Hydrolysis of Prolylglycine (EC 3.4.13.18), encoded by (g.31863.CDS.1169 or g.31863.CDS.3289 or g.31863.CDS.27 or g.31863.CDS.2537) or g.31863.CDS.2261 or g.31863.CDS.2527. MetaNetX MNXR100360.
- Glycyl-L-tyrosine + H2O <-> Glycine + L-tyrosine in the cytosol. Hydrolysis of Glycyl-L-tyrosine (EC 3.4.11.23), encoded by (g.31863.CDS.27 or g.31863.CDS.1169 or g.31863.CDS.3289 or g.31863.CDS.2537) or g.31863.CDS.2261 or g.31863.CDS.2527. MetaNetX MNXR29607.
- Gly-Cys + H2O -> L-cysteine + Glycine in the cytosol. Gly-Cys aminopeptidase, encoded by (g.31863.CDS.2537 or g.31863.CDS.27 or g.31863.CDS.3289 or g.31863.CDS.1169) or g.31863.CDS.2261 or g.31863.CDS.2527. MetaNetX MNXR29604.